# alpha-Linolenic acid metabolism - Klebsiella pneumoniae subsp. pneumoniae NTUH-K2044 (serotype K1)
KEGG pathway kpu00592
Organism: Klebsiella pneumoniae subsp. pneumoniae NTUH-K2044 (serotype K1) (Prokaryotes > Bacteria > Enterobacteria > Klebsiella)
Projected from a reference pathway through KEGG orthologs, so not all of it need apply to this organism.
Class: Metabolism > Lipid metabolism

[Reactions]
- 3-Oxo-OPC8-CoA => OPC6-CoA. OPC6-CoA + Acetyl-CoA <=> CoA + 3-Oxo-OPC8-CoA (R07891, EC 2.3.1.16). Catalysed by acetyl-CoA acyltransferase: fadA (KP1_0202), yfcY (KP1_3974).
- 3-Oxo-OPC6-CoA => OPC4-CoA. OPC4-CoA + Acetyl-CoA <=> CoA + 3-Oxo-OPC6-CoA (R07895, EC 2.3.1.16). Catalysed by acetyl-CoA acyltransferase: fadA, yfcY.
- 3-Oxo-OPC4-CoA => (+)-7-Isojasmonic acid CoA. (+)-7-Isojasmonic acid CoA + Acetyl-CoA <=> CoA + 3-Oxo-OPC4-CoA (R07899, EC 2.3.1.16). Catalysed by acetyl-CoA acyltransferase: fadA, yfcY.
- Phosphatidylcholine => (9Z,12Z,15Z)-Octadecatrienoic acid. Phosphatidylcholine + H2O <=> 1-Acyl-sn-glycero-3-phosphocholine + (9Z,12Z,15Z)-Octadecatrienoic acid (R07859, EC 3.1.1.4). Catalysed by phospholipase A1/A2: pldA (KP1_0177).
- Phosphatidylcholine => (9Z,12Z,15Z)-Octadecatrienoic acid. Phosphatidylcholine + H2O <=> 2-Acyl-sn-glycero-3-phosphocholine + (9Z,12Z,15Z)-Octadecatrienoic acid (R07860, EC 3.1.1.32). Catalysed by phospholipase A1/A2: pldA.
